# Secondary Metabolites: Histidine Biosynthesis (SMP0468811)

Organism: Veillonella atypica ACS-049-V-Sch6
Category: Metabolite Pathway / Metabolic
Propagated by homology from SMP0001000

## Description
Histidine biosynthesis starts with a product of PRPP biosynthesis pathway, phosphoribosyl pyrophosphate which interacts with a hydrogen ion through an ATP phosphoribosyltransferase resulting in an pyrophosphate and a phosphoribosyl-ATP. The phosphoribosyl-ATP interacts with water through a phosphoribosyl-AMP cyclohydrolase / phosphoribosyl-ATP pyrophosphatase resulting in the release of pyrophosphate, hydrogen ion and a phosphoribosyl-AMP. The same enzyme proceeds to interact with phosphoribosyl-AMP and water resulting in a 1-(5'-Phosphoribosyl)-5-amino-4-imidazolecarboxamide. The product is then isomerized by a N-(5'-phospho-L-ribosyl-formimino)-5-amino-1-(5'-phosphoribosyl)-4-imidazolecarboxamide isomerase resulting in a PhosphoribosylformiminoAICAR-phosphate, which reacts with L-glutamine through an imidazole glycerol phosphate synthase resulting in a L-glutamic acid, hydrogen ion, 5-aminoimidazole-4-carboxamide and a D-erythro-imidazole-glycerol-phosphate. D-erythro-imidazole-glycerol-phosphate reacts with a imidazoleglycerol-phosphate dehydratase / histidinol-phosphatase, dehydrating the compound and resulting in a imidazole acetol-phosphate. Next, imidazole acetol-phosphate reacts with L-glutamic acid through a histidinol-phosphate aminotransferase, releasing oxoglutaric acid and L-histidinol-phosphate. The latter compound interacts with water and a imidazoleglycerol-phosphate dehydratase / histidinol-phosphatase resulting in L-histidinol and phosphate. L-histidinol interacts with a NAD-driven histidinol dehydrogenase resulting in a Histidinal. Histidinal in turn reacts with water in a NAD driven histidinal dehydrogenase resulting in L-Histidine. L-Histidine then represses ATP phosphoribosyltransferase, regulation its own biosynthesis.